One subsystem of eciML1515-isozyme (HanhanXioyoge/ECOMAP), a genome-scale metabolic model of Escherichia coli str. K-12 substr. MG1655: 14 reactions and 17 genes.
The model file names no subsystems; reactions are grouped by the subsystem or pathway that their identifiers have in BiGG, VMH, KEGG or MetaCyc, so a group may be only a fragment of its pathway.

- 2-Demethylmenaquinol 8 + Fumarate + 0.245121 prot_pool -> 2-Demethylmenaquinone 8 + Succinate in the cytosol. Fumarate reductase (EC 1.3.99.1), encoded by frdC [b4152] and frdD [b4151] and frdB [b4153] and frdA [b4154].
- ATP + CoA + Succinate + 0.883946 prot_pool -> ADP + Phosphate + Succinyl-CoA in the cytosol. Succinyl-CoA synthetase (ADP-forming) (EC 6.2.1.5), encoded by sucD [b0729] and sucC [b0728].
- ADP + Phosphate + Succinyl-CoA + 0.196711 prot_pool -> ATP + CoA + Succinate in the cytosol. Succinyl-CoA synthetase (ADP-forming) (reversible) (EC 6.2.1.5), encoded by sucD [b0729] and sucC [b0728].
- 2-Oxoglutarate + CoA + NAD+ + 0.314564 prot_pool -> CO2 + NADH + Succinyl-CoA in the cytosol. 2-Oxogluterate dehydrogenase (EC 1.2.1.52, 2.3.1.61, 1.8.1.4, 1.2.4.2), encoded by sucB [b0727] and lpd [b0116] and sucA [b0726].
- Citrate + 306.692 prot_pool -> Acetate + Oxaloacetate in the cytosol. Citrate lyase (EC 4.1.3.6), encoded by citX [b0614] and (citD [b0617] and citE [b0616] and citF [b0615]).
- Acetyl-CoA + H2O + Oxaloacetate + 0.223412 prot_pool -> Citrate + CoA + H+ in the cytosol. Citrate synthase (EC 2.3.3.16, 2.3.3.1, 2.3.3.3), encoded by gltA [b0720].
- H+ + NADH + Oxaloacetate + 0.00964823 prot_pool -> L-Malate + NAD+ in the cytosol. Malate dehydrogenase (reversible) (EC 1.1.1.37, 1.1.1.299), encoded by mdh [b3236].
- L-Malate + NAD+ + 0.00964823 prot_pool -> H+ + NADH + Oxaloacetate in the cytosol. Malate dehydrogenase (EC 1.1.1.37, 1.1.1.299), encoded by mdh [b3236].
- L-Malate + Ubiquinone-8 + 0.0634936 prot_pool -> Oxaloacetate + Ubiquinol-8 in the cytosol. Malate dehydrogenase (ubiquinone 8 as acceptor), encoded by mqo [b2210].
- L-Malate + Menaquinone 8 + 0.0634936 prot_pool -> Menaquinol 8 + Oxaloacetate in the cytosol. Malate dehydrogenase (menaquinone 8 as acceptor), encoded by mqo [b2210].
- Fumarate + Menaquinol 8 + 0.160068 prot_pool -> Menaquinone 8 + Succinate in the cytosol. Fumarate reductase, encoded by frdC [b4152] and frdD [b4151] and frdB [b4153] and frdA [b4154].
- L-Malate + O2 -> Hydrogen peroxide + Oxaloacetate in the cytosol. Malate oxidase (EC 1.1.5.4), no gene assigned.
- Isocitrate + NADP+ + 0.119457 prot_pool -> 2-Oxoglutarate + CO2 + NADPH in the cytosol. Isocitrate dehydrogenase (NADP) (EC 1.1.1.42), encoded by icd [b1136].
- 2-Oxoglutarate + CO2 + NADPH + 0.119457 prot_pool -> Isocitrate + NADP+ in the cytosol. Isocitrate dehydrogenase (NADP) (reversible) (EC 1.1.1.42), encoded by icd [b1136].

Subsystem: Citric Acid Cycle